De Novo Triacylglycerol Biosynthesis TG(15:0/18:3(6Z,9Z,12Z)/24:0) (SMP0017333, PW018208)

Organism: Homo sapiens
Category: Metabolic

Reactions and transport:
1. NADH + Dihydroxyacetone phosphate + Hydrogen Ion => NAD + Glycerol 3-phosphate; enzyme: Glycerol-3-phosphate dehydrogenase [NAD(+)], cytoplasmic (GPD1)
2. Pentadecanoyl-CoA + Glycerol 3-phosphate => Coenzyme A + LPA(15:0/0:0); enzyme: Glycerol-3-phosphate acyltransferase 1, mitochondrial (GPAM)
3. LPA(15:0/0:0) + gamma-Linolenoyl-CoA => Coenzyme A + PA(15:0/18:3(6Z,9Z,12Z)); enzyme: 1-acyl-sn-glycerol-3-phosphate acyltransferase alpha (AGPAT1)
4. PA(15:0/18:3(6Z,9Z,12Z)) + Water => DG(15:0/18:3(6Z,9Z,12Z)/0:0) + Phosphate; enzyme: Phosphatidate phosphatase LPIN1 (LPIN1)
5. Tetracosanoyl-CoA + DG(15:0/18:3(6Z,9Z,12Z)/0:0) => Coenzyme A + TG(15:0/18:3(6Z,9Z,12Z)/24:0); enzyme: Diacylglycerol O-acyltransferase 1 (DGAT1)

Linked pathways:
Glycolysis via Dihydroxyacetone phosphate

Proteins:
Glycerol-3-phosphate acyltransferase 1, mitochondrial (GPAM, Q9HCL2); Glycerol-3-phosphate dehydrogenase [NAD(+)], cytoplasmic (GPD1, P21695); 1-acyl-sn-glycerol-3-phosphate acyltransferase alpha (AGPAT1, Q99943); Diacylglycerol O-acyltransferase 1 (DGAT1, O75907); Phosphatidate phosphatase LPIN1 (LPIN1, Q14693)

Metabolites:
Coenzyme A; DG(15:0/18:3(6Z,9Z,12Z)/0:0); Dihydroxyacetone phosphate; Glycerol 3-phosphate; Hydrogen Ion; LPA(15:0/0:0); NAD; NADH; PA(15:0/18:3(6Z,9Z,12Z)); Pentadecanoyl-CoA; Phosphate; TG(15:0/18:3(6Z,9Z,12Z)/24:0); Tetracosanoyl-CoA; Water; gamma-Linolenoyl-CoA

Summary:
A triglyceride (TG, triacylglycerol, TAG, or triacylglyceride) is an ester derived from glycerol and three fatty acids. Triglycerides are the main constituents of body fat in humans and other animals, as well as vegetable fat. They are also present in the blood to enable the bidirectional transference of adipose fat and blood glucose from the liver, and are a major component of human skin oils. (Wikipedia) De novo biosynthesis of triglycerides is also known as the phosphatidic acid pathway, and it is mainly associated with the liver and adipose tissue. All membrane-localized enzymes are coloured dark green in the image. First, dihydroxyacetone phosphate (or glycerone phosphate) from glycolysis is used by the cytosolic enzyme glycerol-3-phosphate dehydrogenase [NAD(+)] to synthesize sn-glycerol 3-phosphate. Second, the mitochondrial outer membrane enzyme glycerol-3-phosphate acyltransferase esterifies an acyl-group to the sn-1 position of sn-glycerol 3-phosphate to form 1-acyl-sn-glycerol 3-phosphate (lysophosphatidic acid or LPA). The next three steps are localized to the endoplasmic reticulum membrane. The enzyme 1-acyl-sn-glycerol-3-phosphate acyltransferase converts LPA into phosphatidic acid (1,2-diacyl-sn-glycerol 3-phosphate) by esterifying an acyl-group to the sn-2 position of the glycerol backbone. Next, magnesium-dependent phosphatidate phosphatase catalyzes the conversion of phosphatidic acid into diacylglycerol. Last, the enzyme diacylglycerol O-acyltransferase synthesizes triacylglycerol from diacylglycerol and a fatty acyl-CoA.

References:
PMID 18238778, PMID 21873652, PMID 16214399, PMID 8944226, PMID 24549054, PMID 7772607, PMID 14702039, PMID 17974005